267747.3 (emmamglass/PATHGENN): Histidine metabolism
Organism: Cutibacterium acnes KPA171202
17 reactions and 19 genes.
The model file names no subsystems; reactions are grouped by the subsystem or pathway that their identifiers have in BiGG, VMH, KEGG or MetaCyc, so a group may be only a fragment of its pathway.
The model names genes by KEGG entries, such as pac:PPA2166. These are probably homologs, not this organism's own genes.

- 4-Imidazolone-5-propanoate <=> Urocanate + H2O in the cytosol. 4,5-Dihydro-4-oxo-5-imidazolepropanoate hydro-lyase (EC 4.2.1.49), encoded by pac:PPA2166 or pak:HMPREF0675_5229.
- ATP + PRPP => PPi + H+ + Phosphoribosyl-ATP in the cytosol. Phosphoribosyladenosine Triphosphate:Pyrophosphate Phosphoribosyltransferase (EC 2.4.2.17), encoded by pac:PPA1417.
- Phosphoribosyl-ATP + H2O => PPi + 2 H+ + Phosphoribosyl-AMP in the cytosol. Phosphoribosyl-Atp Pyrophosphatase (EC 3.6.1.31), encoded by pac:PPA1418.
- Phosphoribosyl-AMP + H2O <=> phosphoribosylformiminoaicar-phosphate in the cytosol. 1-(5-phospho-D-ribosyl)-AMP 1,6-hydrolase (EC 3.5.4.19), encoded by pac:PPA1126.
- phosphoribosylformiminoaicar-phosphate <=> phosphoribulosylformimino-AICAR-phosphate in the cytosol. 1-(5-Phosphoribosyl)-5-[(5-Phosphoribosylamino)Methylideneamino]Imidazole-4-Carboxamide Ketol-Isomerase (EC 5.3.1.16), encoded by dau:Daud_1623.
- phosphoribulosylformimino-AICAR-phosphate + L-Glutamine => D-erythro-imidazol-glycerol-phosphate + AICAR + L-Glutamate + H+ in the cytosol. GLUTAMIDOTRANS-RXN (EC 2.4.2.-, 4.1.3.-, 4.3.2.10), encoded by pad:TIIST44_08860 or pac:PPA1376.
- imidazole acetol-phosphate + L-Glutamate <=> 2-Oxoglutarate + L-histidinol-phosphate in the cytosol. 5-Amino-2-oxopentanoate:2-oxoglutarate aminotransferase (EC 2.6.1.9), encoded by pac:PPA1153 or pac:PPA0034.
- L-histidinol-phosphate + H2O => L-Histidinol + Phosphate in the cytosol. HISTIDPHOS-RXN (EC 3.1.3.15), encoded by pac:PPA1271.
- NAD + L-Histidinol <=> NADH + H+ + L-Histidinal in the cytosol. Histidinol dehydrogenase (EC 1.1.1.23), encoded by pac:PPA1152.
- L-Histidinal + H2O + NAD <=> NADH + 2 H+ + L-Histidine in the cytosol. Histidinal dehydrogenase (EC 1.1.1.23), encoded by pac:PPA1152.
- L-Histidine => Urocanate + NH3 in the cytosol. L-Histidine Ammonia-Lyase (Urocanate-Forming) (EC 4.3.1.3), encoded by pac:PPA2170.
- N-Formyl-L-glutamate + H2O <=> L-Glutamate + Formate in the cytosol. N-Formyl-L-glutamate amidohydrolase (EC 3.5.1.68), no gene assigned.
- D-erythro-imidazol-glycerol-phosphate => H2O + imidazole acetol-phosphate in the cytosol. D-erythro-1-(Imidazol-4-yl)glycerol 3-phosphate hydro-lyase (EC 4.2.1.19), encoded by pac:PPA1154.
- H2O + 4-Imidazolone-5-propanoate => N-Formimino-L-glutamate in the cytosol. 4-imidazolone-5-propanoate amidohydrolase (EC 3.5.2.7), encoded by pac:PPA2169.
- N-Formimino-L-glutamate + H2O <=> N-Formyl-L-glutamate + NH3 in the cytosol. N-Formimino-L-glutamate iminohydrolase (EC 3.5.3.13), encoded by lmb:C9I47_2251 or mno:Mnod_1040.
- 3-Methylhistamine + H2O + O2 => Methylimidazoleacetaldehyde + NH3 + H2O2 in the cytosol. N-Methylhistamine:Oxygen Oxidoreductase (Deaminating) (Copper-Containing) (EC 1.4.3.4), encoded by pad:TIIST44_05945.
- Imidazole acetaldehyde + H2O + NAD <=> 4-Imidazoleacetate + NADH + 2 H+ in the cytosol. Imidazole acetaldehyde:NAD+ oxidoreductase (EC 1.2.1.3), encoded by sld:T261_0279.

Genes: pac:PPA1271, pac:PPA2166, pak:HMPREF0675_5229, pad:TIIST44_08860, pac:PPA1376, pac:PPA1126, lmb:C9I47_2251, mno:Mnod_1040, pac:PPA1153, pac:PPA0034, dau:Daud_1623, pac:PPA1418, pac:PPA1417, pac:PPA1154, pac:PPA2169, pac:PPA1152, pac:PPA2170, pad:TIIST44_05945, sld:T261_0279